A KEGG organism pathway
Organism: Rhinopithecus bieti (black snub-nosed monkey) (Eukaryotes > Animals > Mammals > Primates) (part 2 of 14)
Genes are placed on KEGG's reference pathway by orthology. The organism may not use every step.

[Reaction sequence 4]
10. 3-Oxooctanoyl-CoA <=> (S)-3-Hydroxyoctanoyl-CoA. Reaction R04745 (HADH, EHHADH, HADHA), as in step 19 of reaction sequence 3.
11. (S)-3-Hydroxyoctanoyl-CoA <=> trans-Oct-2-enoyl-CoA. Reaction R04746 (ECHS1, EHHADH, HADHA), as in step 18 of reaction sequence 3.
12. trans-Oct-2-enoyl-CoA <=> Octanoyl-CoA. Octanoyl-CoA + NADP+ <=> trans-Oct-2-enoyl-CoA + NADPH + H+ (R03776, EC 1.3.1.38). Catalysed by mitochondrial enoyl-[acyl-carrier protein] reductase / trans-2-enoyl-CoA reductase: MECR.
13. Octanoyl-CoA + Acetyl-CoA <=> 3-Oxodecanoyl-CoA. Reaction R03778 (ACAA2, HADHB, ACAA1), as in step 16 of reaction sequence 3.
14. 3-Oxodecanoyl-CoA <=> (S)-Hydroxydecanoyl-CoA. Reaction R04743 (HADH, EHHADH, HADHA), as in step 15 of reaction sequence 3.
15. (S)-Hydroxydecanoyl-CoA <=> trans-Dec-2-enoyl-CoA. Reaction R04744 (ECHS1, EHHADH, HADHA), as in step 14 of reaction sequence 3.
16. trans-Dec-2-enoyl-CoA <=> Decanoyl-CoA. Decanoyl-CoA + NADP+ <=> trans-Dec-2-enoyl-CoA + NADPH + H+ (R04753, EC 1.3.1.38). Catalysed by mitochondrial enoyl-[acyl-carrier protein] reductase / trans-2-enoyl-CoA reductase: MECR.
17. Decanoyl-CoA + Acetyl-CoA <=> 3-Oxododecanoyl-CoA. Reaction R04742 (ACAA2, HADHB, ACAA1), as in step 12 of reaction sequence 3.
18. 3-Oxododecanoyl-CoA <=> (S)-3-Hydroxydodecanoyl-CoA. Reaction R04741 (HADH, EHHADH, HADHA), as in step 11 of reaction sequence 3.
19. (S)-3-Hydroxydodecanoyl-CoA <=> 2-trans-Dodecenoyl-CoA. Reaction R04170 (ECHS1, EHHADH, HADHA), as in step 10 of reaction sequence 3.
20. 2-trans-Dodecenoyl-CoA <=> Lauroyl-CoA. Lauroyl-CoA + NADP+ <=> 2-trans-Dodecenoyl-CoA + NADPH + H+ (R03856, EC 1.3.1.38). Catalysed by mitochondrial enoyl-[acyl-carrier protein] reductase / trans-2-enoyl-CoA reductase: MECR.
21. Lauroyl-CoA + Acetyl-CoA <=> 3-Oxotetradecanoyl-CoA. Reaction R03858 (ACAA2, HADHB, ACAA1), as in step 8 of reaction sequence 3.
22. 3-Oxotetradecanoyl-CoA <=> (S)-3-Hydroxytetradecanoyl-CoA. Reaction R04739 (HADH, EHHADH, HADHA), as in step 7 of reaction sequence 3.
23. (S)-3-Hydroxytetradecanoyl-CoA <=> trans-Tetradec-2-enoyl-CoA. Reaction R04740 (ECHS1, EHHADH, HADHA), as in step 6 of reaction sequence 3.
24. trans-Tetradec-2-enoyl-CoA <=> Tetradecanoyl-CoA. Tetradecanoyl-CoA + NADP+ <=> trans-Tetradec-2-enoyl-CoA + NADPH + H+ (R03989, EC 1.3.1.38). Catalysed by mitochondrial enoyl-[acyl-carrier protein] reductase / trans-2-enoyl-CoA reductase: MECR.
25. Tetradecanoyl-CoA + Acetyl-CoA <=> 3-Oxopalmitoyl-CoA. Reaction R03991 (ACAA2, HADHB, ACAA1), as in step 4 of reaction sequence 3.
26. 3-Oxopalmitoyl-CoA <=> (S)-3-Hydroxyhexadecanoyl-CoA. Reaction R04737 (HADH, EHHADH, HADHA), as in step 3 of reaction sequence 3.
27. (S)-3-Hydroxyhexadecanoyl-CoA <=> trans-Hexadec-2-enoyl-CoA. Reaction R04738 (ECHS1, EHHADH, HADHA), as in step 2 of reaction sequence 3.
28. trans-Hexadec-2-enoyl-CoA <=> Palmitoyl-CoA. Palmitoyl-CoA + NADP+ <=> trans-Hexadec-2-enoyl-CoA + NADPH + H+ (R01278, EC 1.3.1.38). Catalysed by mitochondrial enoyl-[acyl-carrier protein] reductase / trans-2-enoyl-CoA reductase: MECR.

[Reaction sequence 5]
1. trans,trans-Farnesyl diphosphate <=> Presqualene diphosphate. 2 trans,trans-Farnesyl diphosphate <=> Diphosphate + Presqualene diphosphate (R00702, EC 2.5.1.21). Catalysed by farnesyl-diphosphate farnesyltransferase: FDFT1 (108536688).
2. Presqualene diphosphate <=> Squalene. Presqualene diphosphate + NADPH + H+ <=> Diphosphate + Squalene + NADP+ (R02872, EC 2.5.1.21). Catalysed by farnesyl-diphosphate farnesyltransferase: FDFT1.
3. Squalene <=> (S)-2,3-Epoxysqualene. Squalene + Oxygen + [Reduced NADPH---hemoprotein reductase] <=> (S)-2,3-Epoxysqualene + [Oxidized NADPH---hemoprotein reductase] + H2O (R02874, EC 1.14.14.17). Catalysed by squalene monooxygenase: SQLE (108538084).
4. (S)-2,3-Epoxysqualene <=> Lanosterol (R03199, EC 5.4.99.7). Catalysed by lanosterol synthase: 108512153.
5. Lanosterol <=> 4,4-Dimethyl-5alpha-cholesta-8,14,24-trien-3beta-ol. Lanosterol + 3 [Reduced NADPH---hemoprotein reductase] + 3 Oxygen <=> 4,4-Dimethyl-5alpha-cholesta-8,14,24-trien-3beta-ol + Formate + 3 [Oxidized NADPH---hemoprotein reductase] + 4 H2O (R05640, EC 1.14.14.154). Catalysed by sterol 14alpha-demethylase: CYP51A1 (108544026).
6. 4,4-Dimethyl-5alpha-cholesta-8,14,24-trien-3beta-ol <=> 14-Demethyllanosterol. 14-Demethyllanosterol + NADP+ <=> 4,4-Dimethyl-5alpha-cholesta-8,14,24-trien-3beta-ol + NADPH + H+ (R05639, EC 1.3.1.70). Catalysed by Delta14-sterol reductase: TM7SF2 (108543165); Delta14-sterol reductase (lamin-B receptor): LBR (108538748).
7. 14-Demethyllanosterol <=> 4alpha-Methylzymosterol-4-carboxylate. 14-Demethyllanosterol + 6 Ferrocytochrome b5 + 3 Oxygen + 6 H+ <=> 4alpha-Methylzymosterol-4-carboxylate + 6 Ferricytochrome b5 + 4 H2O (R07509, EC 1.14.18.9). Catalysed by methylsterol monooxygenase: MSMO1 (108521935).
8. 4alpha-Methylzymosterol-4-carboxylate <=> 3-Keto-4-methylzymosterol. 4alpha-Methylzymosterol-4-carboxylate + NADP+ <=> 3-Keto-4-methylzymosterol + NADPH + H+ + CO2 (R07494, EC 1.1.1.170). Catalysed by sterol-4alpha-carboxylate 3-dehydrogenase (decarboxylating): NSDHL (108513868).
9. 3-Keto-4-methylzymosterol <=> 4alpha-Methylzymosterol. 3-Keto-4-methylzymosterol + NADPH + H+ <=> 4alpha-Methylzymosterol + NADP+ (R07495, EC 1.1.1.270). Catalysed by 17beta-estradiol 17-dehydrogenase / 3beta-hydroxysteroid 3-dehydrogenase: HSD17B7 (108535633).
10. 4alpha-Methylzymosterol <=> 4alpha-Carboxy-5alpha-cholesta-8,24-dien-3beta-ol. 4alpha-Methylzymosterol + 6 Ferrocytochrome b5 + 3 Oxygen + 6 H+ <=> 4alpha-Carboxy-5alpha-cholesta-8,24-dien-3beta-ol + 6 Ferricytochrome b5 + 4 H2O (R12403, EC 1.14.18.9). Catalysed by methylsterol monooxygenase: MSMO1.
11. 4alpha-Carboxy-5alpha-cholesta-8,24-dien-3beta-ol <=> Zymosterone. 4alpha-Carboxy-5alpha-cholesta-8,24-dien-3beta-ol + NADP+ <=> Zymosterone + NADPH + H+ + CO2 (R12404, EC 1.1.1.170). Catalysed by sterol-4alpha-carboxylate 3-dehydrogenase (decarboxylating): NSDHL.
12. Zymosterone <=> Zymosterol. Zymosterone + NADPH + H+ <=> Zymosterol + NADP+ (R12405, EC 1.1.1.270). Catalysed by 17beta-estradiol 17-dehydrogenase / 3beta-hydroxysteroid 3-dehydrogenase: HSD17B7.
13. Zymosterol <=> 5alpha-Cholest-8-en-3beta-ol. Zymosterol + NADPH + H+ <=> 5alpha-Cholest-8-en-3beta-ol + NADP+ (R07498, EC 1.3.1.72). Catalysed by Delta24-sterol reductase: DHCR24 (108527886).
14. 5alpha-Cholest-8-en-3beta-ol <=> Lathosterol. Lathosterol <=> 5alpha-Cholest-8-en-3beta-ol (R03353, EC 5.3.3.5). Catalysed by cholestenol Delta-isomerase: EBP (108517459).
15. Lathosterol <=> 7-Dehydrocholesterol. Lathosterol + 2 Ferrocytochrome b5 + Oxygen + 2 H+ <=> 7-Dehydrocholesterol + 2 Ferricytochrome b5 + 2 H2O (R07215, EC 1.14.19.20). Catalysed by Delta7-sterol 5-desaturase: SC5D (108523218).
16. 7-Dehydrocholesterol <=> Cholesterol. Cholesterol + NAD+ <=> 7-Dehydrocholesterol + NADH + H+ (R01451, EC 1.3.1.21). Catalysed by 7-dehydrocholesterol reductase: DHCR7 (108538891). Alternatively: Cholesterol + NADP+ <=> 7-Dehydrocholesterol + NADPH + H+ (R01456, EC 1.3.1.21). Catalysed by 7-dehydrocholesterol reductase: DHCR7.

[Reaction sequence 6]
1. Dolichyl phosphate <=> N-Acetyl-D-glucosaminyldiphosphodolichol. UDP-N-acetyl-alpha-D-glucosamine + Dolichyl phosphate <=> UMP + N-Acetyl-D-glucosaminyldiphosphodolichol (R05969, EC 2.7.8.15). Catalysed by UDP-N-acetylglucosamine--dolichyl-phosphate N-acetylglucosaminephosphotransferase: DPAGT1 (108528632).
2. N-Acetyl-D-glucosaminyldiphosphodolichol <=> N,N'-Chitobiosyldiphosphodolichol. UDP-N-acetyl-D-glucosamine + N-Acetyl-D-glucosaminyldiphosphodolichol <=> UDP + N,N'-Chitobiosyldiphosphodolichol (R05970, EC 2.4.1.141). Catalysed by beta-1,4-N-acetylglucosaminyltransferase: 108517719, 108523938, 108532364; beta-1,4-N-acetylglucosaminyltransferase: ALG14 (108534442).
3. N,N'-Chitobiosyldiphosphodolichol <=> (GlcNAc)2 (Man)1 (PP-Dol)1. GDP-D-mannose + N,N'-Chitobiosyldiphosphodolichol <=> GDP + G00003 (R05972, EC 2.4.1.142). Catalysed by beta-1,4-mannosyltransferase: ALG1 (108538315).
4. (GlcNAc)2 (Man)1 (PP-Dol)1 <=> (GlcNAc)2 (Man)2 (PP-Dol)1. GDP-D-mannose + G00003 <=> GDP + G00004 (R05973, EC 2.4.1.132). Catalysed by alpha-1,3/alpha-1,6-mannosyltransferase: ALG2 (108512462).
5. (GlcNAc)2 (Man)2 (PP-Dol)1 <=> (GlcNAc)2 (Man)3 (PP-Dol)1. GDP-D-mannose + G00004 <=> GDP + G00005 (R06238, EC 2.4.1.257). Catalysed by alpha-1,3/alpha-1,6-mannosyltransferase: ALG2.
6. (GlcNAc)2 (Man)3 (PP-Dol)1 <=> (GlcNAc)2 (Man)4 (PP-Dol)1. G00005 + GDP-D-mannose <=> G10526 + GDP (R06127, EC 2.4.1.131). Catalysed by alpha-1,2-mannosyltransferase: ALG11 (108519343).
7. (GlcNAc)2 (Man)4 (PP-Dol)1 <=> (GlcNAc)2 (Man)5 (PP-Dol)1. G10526 + GDP-D-mannose <=> G00006 + GDP (R06128, EC 2.4.1.131). Catalysed by alpha-1,2-mannosyltransferase: ALG11.
8. (GlcNAc)2 (Man)5 (PP-Dol)1 <=> (GlcNAc)2 (Man)6 (PP-Dol)1. Dolichyl phosphate D-mannose + G00006 <=> Dolichyl phosphate + G10595 (R06258, EC 2.4.1.258). Catalysed by alpha-1,3-mannosyltransferase: ALG3 (108524997).
9. (GlcNAc)2 (Man)6 (PP-Dol)1 <=> (GlcNAc)2 (Man)7 (PP-Dol)1. Dolichyl phosphate D-mannose + G10595 <=> Dolichyl phosphate + G10596 (R06259, EC 2.4.1.259). Catalysed by alpha-1,2-mannosyltransferase: 108536463.
10. (GlcNAc)2 (Man)7 (PP-Dol)1 <=> (GlcNAc)2 (Man)8 (PP-Dol)1. Dolichyl phosphate D-mannose + G10596 <=> Dolichyl phosphate + G10597 (R06260, EC 2.4.1.260). Catalysed by alpha-1,6-mannosyltransferase: ALG12 (108516534).
11. (GlcNAc)2 (Man)8 (PP-Dol)1 <=> (GlcNAc)2 (Man)9 (PP-Dol)1. Dolichyl phosphate D-mannose + G10597 <=> Dolichyl phosphate + G00007 (R06261, EC 2.4.1.261). Catalysed by alpha-1,2-mannosyltransferase: 108536463.
12. From the substrate of step 1: Dolichyl phosphate <=> Dolichyl beta-D-glucosyl phosphate. UDP-glucose + Dolichyl phosphate <=> UDP + Dolichyl beta-D-glucosyl phosphate (R01005, EC 2.4.1.117). Catalysed by dolichyl-phosphate beta-glucosyltransferase: ALG5 (108516575).
13. Dolichyl beta-D-glucosyl phosphate + (GlcNAc)2 (Man)9 (PP-Dol)1 <=> (Glc)1 (GlcNAc)2 (Man)9 (PP-Dol)1. Dolichyl D-glucosyl phosphate + G00007 <=> Dolichyl phosphate + G10598 (R06262, EC 2.4.1.267). Catalysed by alpha-1,3-glucosyltransferase: ALG6 (108532901).
14. (Glc)1 (GlcNAc)2 (Man)9 (PP-Dol)1 <=> (Glc)2 (GlcNAc)2 (Man)9 (PP-Dol)1. Dolichyl D-glucosyl phosphate + G10598 <=> Dolichyl phosphate + G10599 (R06263, EC 2.4.1.265). Catalysed by alpha-1,3-glucosyltransferase: ALG8 (108543192).
15. (Glc)2 (GlcNAc)2 (Man)9 (PP-Dol)1 <=> (Glc)3 (GlcNAc)2 (Man)9 (PP-Dol)1. Dolichyl D-glucosyl phosphate + G10599 <=> Dolichyl phosphate + G00008 (R06264, EC 2.4.1.256). Catalysed by alpha-1,2-glucosyltransferase: 108519010.

[Reaction sequence 7]
1. beta-D-Glucose 6-phosphate <=> D-Glucono-1,5-lactone 6-phosphate. beta-D-Glucose 6-phosphate + NADP+ <=> D-Glucono-1,5-lactone 6-phosphate + NADPH + H+ (R02736, EC 1.1.1.363, 1.1.1.49). Catalysed by glucose-6-phosphate 1-dehydrogenase: G6PD (108518782); hexose-6-phosphate dehydrogenase: H6PD (108517948). Alternatively: beta-D-Glucose 6-phosphate + NAD+ <=> D-Glucono-1,5-lactone 6-phosphate + NADH + H+ (R10907, EC 1.1.1.363). Catalysed by glucose-6-phosphate 1-dehydrogenase: G6PD.
2. D-Glucono-1,5-lactone 6-phosphate <=> 6-Phospho-D-gluconate. D-Glucono-1,5-lactone 6-phosphate + H2O <=> 6-Phospho-D-gluconate (R02035, EC 3.1.1.31). Catalysed by 6-phosphogluconolactonase: PGLS (108534282); hexose-6-phosphate dehydrogenase: H6PD.
3. 6-Phospho-D-gluconate <=> D-Ribulose 5-phosphate. 6-Phospho-D-gluconate + NADP+ <=> D-Ribulose 5-phosphate + CO2 + NADPH + H+ (R01528, EC 1.1.1.44). Catalysed by 6-phosphogluconate dehydrogenase: 108539343. Alternatively: 6-Phospho-D-gluconate + NAD+ <=> D-Ribulose 5-phosphate + CO2 + NADH + H+ (R10221, EC 1.1.1.343). Catalysed by 6-phosphogluconate dehydrogenase: 108539343.
4. D-Ribulose 5-phosphate <=> D-Xylulose 5-phosphate (R01529, EC 5.1.3.1). Catalysed by ribulose-phosphate 3-epimerase: RPE (108540348).
5. From the product of step 3: D-Ribulose 5-phosphate <=> D-Ribose 5-phosphate. D-Ribose 5-phosphate <=> D-Ribulose 5-phosphate (R01056, EC 5.3.1.6). Catalysed by ribose 5-phosphate isomerase A: RPIA (108519053).
6. D-Ribose 5-phosphate + D-Xylulose 5-phosphate <=> Sedoheptulose 7-phosphate + D-Glyceraldehyde 3-phosphate. Sedoheptulose 7-phosphate + D-Glyceraldehyde 3-phosphate <=> D-Ribose 5-phosphate + D-Xylulose 5-phosphate (R01641, EC 2.2.1.1). Catalysed by transketolase: TKT (108515195), TKTL2 (108530878), TKTL1 (108535916).
7. Sedoheptulose 7-phosphate + D-Glyceraldehyde 3-phosphate <=> D-Erythrose 4-phosphate + D-Fructose 6-phosphate (R08575, EC 2.2.1.2). Catalysed by transaldolase: TALDO1 (108513003).
8. D-Erythrose 4-phosphate + D-Xylulose 5-phosphate <=> D-Fructose 6-phosphate + D-Glyceraldehyde 3-phosphate. D-Fructose 6-phosphate + D-Glyceraldehyde 3-phosphate <=> D-Erythrose 4-phosphate + D-Xylulose 5-phosphate (R01067, EC 2.2.1.1). Catalysed by transketolase: TKT, TKTL2, TKTL1.
9. D-Fructose 6-phosphate <=> alpha-D-Glucose 6-phosphate. alpha-D-Glucose 6-phosphate <=> D-Fructose 6-phosphate (R13199, EC 5.3.1.9). Catalysed by glucose-6-phosphate isomerase: GPI (108512583).
10. alpha-D-Glucose 6-phosphate <=> beta-D-Glucose 6-phosphate (R02739, EC 5.3.1.9). Catalysed by glucose-6-phosphate isomerase: GPI.

[Reaction sequence 8]
1. alpha-D-Glucose <=> alpha-D-Glucose 6-phosphate. ATP + alpha-D-Glucose <=> ADP + alpha-D-Glucose 6-phosphate (R01786, EC 2.7.1.1, 2.7.1.2). Catalysed by hexokinase: HK1 (108530364), HKDC1 (108530366), HK2 (108531690), HK3 (108544799); glucokinase: GCK (108544024). Alternatively: alpha-D-Glucose + ADP <=> alpha-D-Glucose 6-phosphate + AMP (R09085, EC 2.7.1.147). Catalysed by ADP-dependent glucokinase: 108520404, 108527342.
2. alpha-D-Glucose 6-phosphate <=> D-Fructose 6-phosphate. Reaction R13199 (GPI), as in step 9 of reaction sequence 7.
3. D-Fructose 6-phosphate <=> D-Fructose 1,6-bisphosphate. ATP + D-Fructose 6-phosphate <=> ADP + D-Fructose 1,6-bisphosphate (R00756, EC 2.7.1.11). Catalysed by 6-phosphofructokinase 1: PFKM (108515952), 108520497, 108528963, PFKL (108539794).
4. D-Fructose 1,6-bisphosphate <=> Glycerone phosphate + D-Glyceraldehyde 3-phosphate (R01068, EC 4.1.2.13). Catalysed by fructose-bisphosphate aldolase, class I: 108513258, 108514598, ALDOB (108537171), ALDOC (108539927).
5. Glycerone phosphate <=> D-Glyceraldehyde 3-phosphate. D-Glyceraldehyde 3-phosphate <=> Glycerone phosphate (R01015, EC 5.3.1.1). Catalysed by triosephosphate isomerase (TIM): TPI1 (108542037), 108542758.
6. D-Glyceraldehyde 3-phosphate <=> 3-Phospho-D-glyceroyl phosphate. D-Glyceraldehyde 3-phosphate + Orthophosphate + NAD+ <=> 3-Phospho-D-glyceroyl phosphate + NADH + H+ (R01061, EC 1.2.1.12). Catalysed by glyceraldehyde 3-phosphate dehydrogenase (phosphorylating): 108533183, GAPDH (108536518); glyceraldehyde-3-phosphate dehydrogenase (phosphorylating), spermatogenic: GAPDHS (108512343).
7. 3-Phospho-D-glyceroyl phosphate <=> 3-Phospho-D-glycerate. ATP + 3-Phospho-D-glycerate <=> ADP + 3-Phospho-D-glyceroyl phosphate (R01512, EC 2.7.2.3). Catalysed by phosphoglycerate kinase: PGK1 (108523870), 108534053, PGK2 (108535212).
8. 3-Phospho-D-glycerate <=> 2-Phospho-D-glycerate. 2-Phospho-D-glycerate <=> 3-Phospho-D-glycerate (R01518, EC 5.4.2.11). Catalysed by 2,3-bisphosphoglycerate-dependent phosphoglycerate mutase: 108528560, 108529209, 108532129, PGAM1 (108534620), PGAM2 (108544009); bisphosphoglycerate/phosphoglycerate mutase: BPGM (108522539).
9. 2-Phospho-D-glycerate <=> Phosphoenolpyruvate. 2-Phospho-D-glycerate <=> Phosphoenolpyruvate + H2O (R00658, EC 4.2.1.11). Catalysed by enolase 1/2/3: ENO1 (108517945), ENO3 (108524811), 108529781, 108537175, ENO2 (108542019), 108542944; enolase 4: ENO4 (108529149).
10. Phosphoenolpyruvate <=> Pyruvate. ATP + Pyruvate <=> ADP + Phosphoenolpyruvate (R00200, EC 2.7.1.40). Catalysed by pyruvate kinase: PKM (108544578); pyruvate kinase isozymes R/L: PKLR (108526846).

[Reaction sequence 9]
1. Dolichyl phosphate D-mannose + [Protein]-L-serine <=> (Man)1 (Ser/Thr)1. Dolichyl phosphate D-mannose + [Protein]-L-serine <=> Dolichyl phosphate + G13027 (R07620, EC 2.4.1.109). Catalysed by dolichyl-phosphate-mannose-protein mannosyltransferase: POMT1 (108513932), POMT2 (108534960).
2. (Man)1 (Ser/Thr)1 <=> (GlcNAc)1 (Man)1 (Ser/Thr)1. UDP-N-acetyl-D-glucosamine + G13027 <=> UDP + G13087 (R11407, EC 2.4.1.312). Catalysed by protein O-mannose beta-1,4-N-acetylglucosaminyltransferase: POMGNT2 (108532329).
3. (GlcNAc)1 (Man)1 (Ser/Thr)1 <=> O-mannose core M3. G13087 + UDP-N-acetyl-D-galactosamine <=> O-mannose core M3 + UDP (R12292, EC 2.4.1.313). Catalysed by beta-1,3-N-acetylgalactosaminyltransferase 2: B3GALNT2 (108522205).
4. O-mannose core M3 <=> Phospho-core M3. O-mannose core M3 + ATP <=> Phospho-core M3 + ADP (R12293, EC 2.7.1.183). Catalysed by glycoprotein-mannosyl O6-kinase: POMK (108534355).
5. New starting compound: CTP + D-Ribitol 5-phosphate <=> CDP-ribitol. CTP + D-Ribitol 5-phosphate <=> Diphosphate + CDP-ribitol (R02921, EC 2.7.7.40). Catalysed by D-ribitol-5-phosphate cytidylyltransferase: CRPPA (108540091).
6. CDP-ribitol + Phospho-core M3 <=> (GalNAc)1 (GlcNAc)1 (Man)1 (Rib-ol)1 (P)2 (Ser/Thr)1. Phospho-core M3 + CDP-ribitol <=> G13093 + CMP (R12294, EC 2.7.8.-). Catalysed by fukutin: FKTN (108532566).
7. (GalNAc)1 (GlcNAc)1 (Man)1 (Rib-ol)1 (P)2 (Ser/Thr)1 <=> (GalNAc)1 (GlcNAc)1 (Man)1 (Rib-ol)2 (P)3 (Ser/Thr)1. G13093 + CDP-ribitol <=> G13094 + CMP (R12295, EC 2.7.8.-). Catalysed by fukutin-related protein: FKRP (108531065).
8. (GalNAc)1 (GlcNAc)1 (Man)1 (Rib-ol)2 (P)3 (Ser/Thr)1 <=> (GalNAc)1 (GlcNAc)1 (Man)1 (Rib-ol)2 (Xyl)1 (P)3 (Ser/Thr)1. UDP-D-xylose + G13094 <=> UDP + G13095 (R12244, EC 2.4.2.61). Catalysed by alpha-dystroglycan beta1,4-xylosyltransferase: RXYLT1 (108530040).
9. (GalNAc)1 (GlcNAc)1 (Man)1 (Rib-ol)2 (Xyl)1 (P)3 (Ser/Thr)1 <=> (GalNAc)1 (GlcA)1 (GlcNAc)1 (Man)1 (Rib-ol)2 (Xyl)1 (P)3 (Ser/Thr)1. G13095 + UDP-D-glucuronate <=> G13096 + UDP (R12296, EC 2.4.1.-). Catalysed by beta-1,4-glucuronyltransferase 1: B4GAT1 (108518698).
10. (GalNAc)1 (GlcA)1 (GlcNAc)1 (Man)1 (Rib-ol)2 (Xyl)1 (P)3 (Ser/Thr)1 <=> (GalNAc)1 (GlcA)1 (GlcNAc)1 (Man)1 (Rib-ol)2 (Xyl)2 (P)3 (Ser/Thr)1. G13096 + UDP-D-xylose <=> G13097 + UDP (R12297, EC 2.4.2.-). Catalysed by glycosyltransferase-like protein LARGE: LARGE2 (108519281), LARGE1 (108540863).
11. (GalNAc)1 (GlcA)1 (GlcNAc)1 (Man)1 (Rib-ol)2 (Xyl)2 (P)3 (Ser/Thr)1 <=> (GalNAc)1 (GlcA)2 (GlcNAc)1 (Man)1 (Rib-ol)2 (Xyl)2 (P)3 (Ser/Thr)1. G13097 + UDP-D-glucuronate <=> G13098 + UDP (R12298, EC 2.4.1.-). Catalysed by glycosyltransferase-like protein LARGE: LARGE2, LARGE1.

[Reaction sequence 10 (genes listed for only part of it)]
1. 5-Phospho-alpha-D-ribose 1-diphosphate + L-Glutamine <=> 5-Phosphoribosylamine. 5-Phosphoribosylamine + Diphosphate + L-Glutamate <=> L-Glutamine + 5-Phospho-alpha-D-ribose 1-diphosphate + H2O (R01072, EC 2.4.2.14). Catalysed by amidophosphoribosyltransferase: PPAT (108513485).
2. 5-Phosphoribosylamine <=> 5'-Phosphoribosylglycinamide. ATP + 5-Phosphoribosylamine + Glycine <=> ADP + Orthophosphate + 5'-Phosphoribosylglycinamide (R04144, EC 6.3.4.13). Catalysed by phosphoribosylamine--glycine ligase / phosphoribosylglycinamide formyltransferase / phosphoribosylformylglycinamidine cyclo-ligase: GART (108536859).
3. 5'-Phosphoribosylglycinamide <=> 5'-Phosphoribosyl-N-formylglycinamide. 10-Formyltetrahydrofolate + 5'-Phosphoribosylglycinamide <=> Tetrahydrofolate + 5'-Phosphoribosyl-N-formylglycinamide (R04325, EC 2.1.2.2). Catalysed by phosphoribosylamine--glycine ligase / phosphoribosylglycinamide formyltransferase / phosphoribosylformylglycinamidine cyclo-ligase: GART.
4. 5'-Phosphoribosyl-N-formylglycinamide <=> 2-(Formamido)-N1-(5'-phosphoribosyl)acetamidine. ATP + 5'-Phosphoribosyl-N-formylglycinamide + L-Glutamine + H2O <=> ADP + Orthophosphate + 2-(Formamido)-N1-(5'-phosphoribosyl)acetamidine + L-Glutamate (R04463, EC 6.3.5.3). Catalysed by phosphoribosylformylglycinamidine synthase: PFAS (108514382).
5. 2-(Formamido)-N1-(5'-phosphoribosyl)acetamidine <=> Aminoimidazole ribotide. ATP + 2-(Formamido)-N1-(5'-phosphoribosyl)acetamidine <=> ADP + Orthophosphate + Aminoimidazole ribotide (R04208, EC 6.3.3.1). Catalysed by phosphoribosylamine--glycine ligase / phosphoribosylglycinamide formyltransferase / phosphoribosylformylglycinamidine cyclo-ligase: GART.
6. Aminoimidazole ribotide <=> 5-Carboxyamino-1-(5-phospho-D-ribosyl)imidazole. Reaction R07404. No gene is listed for this step.
7. 5-Carboxyamino-1-(5-phospho-D-ribosyl)imidazole <=> 1-(5-Phospho-D-ribosyl)-5-amino-4-imidazolecarboxylate. Reaction R07405. No gene is listed for this step.
  Alternative to steps 6-7: Aminoimidazole ribotide <=> 1-(5-Phospho-D-ribosyl)-5-amino-4-imidazolecarboxylate. 1-(5-Phospho-D-ribosyl)-5-amino-4-imidazolecarboxylate <=> Aminoimidazole ribotide + CO2 (R04209, EC 4.1.1.21). Catalysed by phosphoribosylaminoimidazole carboxylase / phosphoribosylaminoimidazole-succinocarboxamide synthase: PAICS (108513484).
8. 1-(5-Phospho-D-ribosyl)-5-amino-4-imidazolecarboxylate <=> 1-(5'-Phosphoribosyl)-5-amino-4-(N-succinocarboxamide)-imidazole. ATP + 1-(5-Phospho-D-ribosyl)-5-amino-4-imidazolecarboxylate + L-Aspartate <=> ADP + Orthophosphate + 1-(5'-Phosphoribosyl)-5-amino-4-(N-succinocarboxamide)-imidazole (R04591, EC 6.3.2.6). Catalysed by phosphoribosylaminoimidazole carboxylase / phosphoribosylaminoimidazole-succinocarboxamide synthase: PAICS.
9. 1-(5'-Phosphoribosyl)-5-amino-4-(N-succinocarboxamide)-imidazole <=> 1-(5'-Phosphoribosyl)-5-amino-4-imidazolecarboxamide. 1-(5'-Phosphoribosyl)-5-amino-4-(N-succinocarboxamide)-imidazole <=> Fumarate + 1-(5'-Phosphoribosyl)-5-amino-4-imidazolecarboxamide (R04559, EC 4.3.2.2). Catalysed by adenylosuccinate lyase: ADSL (108528450).
10. 1-(5'-Phosphoribosyl)-5-amino-4-imidazolecarboxamide <=> 1-(5'-Phosphoribosyl)-5-formamido-4-imidazolecarboxamide. 10-Formyltetrahydrofolate + 1-(5'-Phosphoribosyl)-5-amino-4-imidazolecarboxamide <=> Tetrahydrofolate + 1-(5'-Phosphoribosyl)-5-formamido-4-imidazolecarboxamide (R04560, EC 2.1.2.3). Catalysed by phosphoribosylaminoimidazolecarboxamide formyltransferase / IMP cyclohydrolase: ATIC (108543181).
11. 1-(5'-Phosphoribosyl)-5-formamido-4-imidazolecarboxamide <=> IMP. IMP + H2O <=> 1-(5'-Phosphoribosyl)-5-formamido-4-imidazolecarboxamide (R01127, EC 3.5.4.10). Catalysed by phosphoribosylaminoimidazolecarboxamide formyltransferase / IMP cyclohydrolase: ATIC.

[Reaction sequence 11]
1. L-Lysine <=> N6-(L-1,3-Dicarboxypropyl)-L-lysine. N6-(L-1,3-Dicarboxypropyl)-L-lysine + NADP+ + H2O <=> L-Lysine + 2-Oxoglutarate + NADPH + H+ (R00716, EC 1.5.1.8). Catalysed by alpha-aminoadipic semialdehyde synthase: AASS (108518504).
2. N6-(L-1,3-Dicarboxypropyl)-L-lysine <=> L-2-Aminoadipate 6-semialdehyde. N6-(L-1,3-Dicarboxypropyl)-L-lysine + NAD+ + H2O <=> L-Glutamate + L-2-Aminoadipate 6-semialdehyde + NADH + H+ (R02313, EC 1.5.1.9). Catalysed by alpha-aminoadipic semialdehyde synthase: AASS.
3. L-2-Aminoadipate 6-semialdehyde <=> L-2-Aminoadipate. L-2-Aminoadipate 6-semialdehyde + NAD+ + H2O <=> L-2-Aminoadipate + NADH + H+ (R03102, EC 1.2.1.31). Catalysed by aldehyde dehydrogenase family 7 member A1: ALDH7A1 (108537700). Alternatively: L-2-Aminoadipate 6-semialdehyde + NADP+ + H2O <=> L-2-Aminoadipate + NADPH + H+ (R03103, EC 1.2.1.31). Catalysed by aldehyde dehydrogenase family 7 member A1: ALDH7A1.
4. L-2-Aminoadipate <=> 2-Oxoadipate. L-2-Aminoadipate + 2-Oxoglutarate <=> 2-Oxoadipate + L-Glutamate (R01939, EC 2.6.1.39). Catalysed by kynurenine/2-aminoadipate aminotransferase: AADAT (108522848).
5. 2-Oxoadipate + Enzyme N6-(lipoyl)lysine => [Dihydrolipoyllysine-residue succinyltransferase] S-glutaryldihydrolipoyllysine. 2-Oxoadipate + Enzyme N6-(lipoyl)lysine <=> [Dihydrolipoyllysine-residue succinyltransferase] S-glutaryldihydrolipoyllysine + CO2 (R01940, EC 1.2.4.-). Catalysed by 2-oxoadipate dehydrogenase E1 component: DHTKD1 (108538522). Alternatively: 2-Oxoadipate + Thiamin diphosphate <=> 4-Carboxy-1-hydroxybutyryl-ThPP + CO2 (R13166, EC 1.2.4.-). Catalysed by 2-oxoadipate dehydrogenase E1 component: DHTKD1. Then: 4-Carboxy-1-hydroxybutyryl-ThPP + Enzyme N6-(lipoyl)lysine <=> [Dihydrolipoyllysine-residue succinyltransferase] S-glutaryldihydrolipoyllysine + Thiamin diphosphate (R13167, EC 1.2.4.-). Catalysed by 2-oxoadipate dehydrogenase E1 component: DHTKD1.
6. [Dihydrolipoyllysine-residue succinyltransferase] S-glutaryldihydrolipoyllysine => Glutaryl-CoA. Glutaryl-CoA + Enzyme N6-(dihydrolipoyl)lysine <=> CoA + [Dihydrolipoyllysine-residue succinyltransferase] S-glutaryldihydrolipoyllysine (R02571, EC 2.3.1.61). Catalysed by 2-oxoglutarate dehydrogenase E2 component (dihydrolipoamide succinyltransferase): DLST (108534918).
  Alternative to steps 5-6: 2-Oxoadipate <=> Glutaryl-CoA. 2-Oxoadipate + CoA + NAD+ <=> Glutaryl-CoA + CO2 + NADH + H+ (R01933, EC 1.2.1.-). Catalysed by dihydrolipoyl dehydrogenase: DLD (108540480); 2-oxoglutarate dehydrogenase E2 component (dihydrolipoamide succinyltransferase): DLST; 2-oxoadipate dehydrogenase E1 component: DHTKD1.
7. New starting compound: Enzyme N6-(dihydrolipoyl)lysine <=> Enzyme N6-(lipoyl)lysine. Enzyme N6-(dihydrolipoyl)lysine + NAD+ <=> Enzyme N6-(lipoyl)lysine + NADH + H+ (R07618, EC 1.8.1.4). Catalysed by dihydrolipoyl dehydrogenase: DLD.
8. From the product of step 6: Glutaryl-CoA <=> Crotonoyl-CoA. Glutaryl-CoA + Electron-transferring flavoprotein <=> Crotonoyl-CoA + Reduced electron-transferring flavoprotein + CO2 (R02488, EC 1.3.8.6). Catalysed by glutaryl-CoA dehydrogenase: GCDH (108544103).
9. Crotonoyl-CoA <=> (S)-3-Hydroxybutanoyl-CoA. Reaction R03026 (ECHS1, EHHADH, HADHA), as in step 26 of reaction sequence 3.
10. (S)-3-Hydroxybutanoyl-CoA <=> Acetoacetyl-CoA. Reaction R01975 (HADH, EHHADH), as in step 27 of reaction sequence 3.

[Reaction sequence 12]
1. Pregnenolone <=> 17alpha-Hydroxypregnenolone. Pregnenolone + [Reduced NADPH---hemoprotein reductase] + Oxygen <=> 17alpha-Hydroxypregnenolone + [Oxidized NADPH---hemoprotein reductase] + H2O (R03783, EC 1.14.14.19). Catalysed by steroid 17alpha-monooxygenase / 17alpha-hydroxyprogesterone deacetylase: CYP17A1 (108515083).
2. 17alpha-Hydroxypregnenolone <=> 17alpha-Hydroxyprogesterone. 17alpha-Hydroxypregnenolone + NAD+ <=> 17alpha-Hydroxyprogesterone + NADH + H+ (R03327, EC 1.1.1.145, 5.3.3.1). Catalysed by 3beta-hydroxy-Delta5-steroid dehydrogenase / steroid Delta-isomerase: 108528160, 108528161, 108528164.
3. 17alpha-Hydroxyprogesterone <=> 5alpha-Pregnan-17alpha-ol-3,20-dione. 5alpha-Pregnan-17alpha-ol-3,20-dione + NADP+ <=> 17alpha-Hydroxyprogesterone + NADPH + H+ (R13215, EC 1.3.1.22). Catalysed by 3-oxo-5-alpha-steroid 4-dehydrogenase 1: SRD5A1 (108522884).
4. 5alpha-Pregnan-17alpha-ol-3,20-dione <=> 5alpha-Pregnane-3alpha,17alpha-diol-20-one. 5alpha-Pregnan-17alpha-ol-3,20-dione + NADH + H+ <=> 5alpha-Pregnane-3alpha,17alpha-diol-20-one + NAD+ (R13216, EC 1.1.1.239, 1.1.1.357). Catalysed by 3alpha-hydroxysteroid 3-dehydrogenase / chlordecone reductase: AKR1C4; 17beta-estradiol 17-dehydrogenase / all-trans-retinol dehydrogenase (NAD+) / 3alpha(17beta)-hydroxysteroid dehydrogenase (NAD+): HSD17B6 (108516069). Alternatively: 5alpha-Pregnan-17alpha-ol-3,20-dione + NADPH + H+ <=> 5alpha-Pregnane-3alpha,17alpha-diol-20-one + NADP+ (R13217, EC 1.1.1.357). Catalysed by 3alpha-hydroxysteroid 3-dehydrogenase / chlordecone reductase: AKR1C4.
5. 5alpha-Pregnane-3alpha,17alpha-diol-20-one <=> Androsterone. 5alpha-Pregnane-3alpha,17alpha-diol-20-one + [Reduced NADPH---hemoprotein reductase] + Oxygen <=> Androsterone + Acetate + [Oxidized NADPH---hemoprotein reductase] + H2O (R13218, EC 1.14.14.32). Catalysed by steroid 17alpha-monooxygenase / 17alpha-hydroxyprogesterone deacetylase: CYP17A1.
6. Androsterone <=> Androstan-3alpha,17beta-diol. Androstan-3alpha,17beta-diol + NAD+ <=> Androsterone + NADH + H+ (R13039, EC 1.1.1.51, 1.1.1.-). Catalysed by aldo-keto reductase family 1 member C3: 108521036, 108532990; hydroxysteroid 17beta dehydrogenase 11: HSD17B11 (108526200). Alternatively: Androsterone + NADPH + H+ <=> Androstan-3alpha,17beta-diol + NADP+ (R13219, EC 1.1.1.51, 1.1.1.64). Catalysed by aldo-keto reductase family 1 member C3: 108521036, 108532990; testosterone 17beta-dehydrogenase (NADP+): HSD17B3 (108529285).
7. Androstan-3alpha,17beta-diol <=> Dihydrotestosterone. Androstan-3alpha,17beta-diol + NAD+ <=> Dihydrotestosterone + NADH + H+ (R04330, EC 1.1.1.239, 1.1.1.-). Catalysed by 17beta-estradiol 17-dehydrogenase / all-trans-retinol dehydrogenase (NAD+) / 3alpha(17beta)-hydroxysteroid dehydrogenase (NAD+): HSD17B6; 11-cis-retinol dehydrogenase / 3alpha-hydroxysteroid dehydrogenase: RDH5 (108516026); retinol dehydrogenase / 3alpha-hydroxysteroid dehydrogenase: DHRS9 (108516844). Alternatively: Androstan-3alpha,17beta-diol + NADP+ <=> Dihydrotestosterone + NADPH + H+ (R08963, EC 1.1.1.357, 1.1.1.50). Catalysed by 3alpha-hydroxysteroid 3-dehydrogenase / chlordecone reductase: AKR1C4.

[Reaction sequence 13]
1. L-Methionine <=> S-Adenosyl-L-methionine. Orthophosphate + Diphosphate + S-Adenosyl-L-methionine <=> ATP + L-Methionine + H2O (R00177, EC 2.5.1.6). Catalysed by S-adenosylmethionine synthetase: MAT1A (108518099), MAT2A (108518114), MAT2B (108540046).
2. S-Adenosyl-L-methionine <=> S-Adenosylmethioninamine. S-Adenosyl-L-methionine + H+ <=> S-Adenosylmethioninamine + CO2 (R00178, EC 4.1.1.50). Catalysed by S-adenosylmethionine decarboxylase: AMD1 (108540548), 108541941.

Name of this pathway: Metabolic pathways - Rhinopithecus bieti (black snub-nosed monkey)
KEGG pathway rbb01100
